One subsystem of Model Exported from COBRA Toolbox (emilpaulitz/PCM), a genome-scale metabolic model of Arabidopsis thaliana: 12 reactions and 5 genes.

reaction | equation | compartment | EC | gene rule | PMID
ATP:UDP phosphotransferase | Adenosine 5-triphosphate + Uridine diphosphate + 0.00342846 prot_O49203 → Adenosine 5-diphosphate + Uridine triphosphate | chloroplast | 2.7.4.6 | NDPK3 | -
ATP:UMP phosphotransferase (reversible) | Adenosine 5-diphosphate + Uridine diphosphate + 1.17539 prot_Q9LSA9 → Adenosine 5-triphosphate + Uridine 5-phosphate | chloroplast | 2.7.4.14, 2.7.4.22 | AT3G18680 | -
ATP:UDP phosphotransferase | Adenosine 5-triphosphate + Uridine diphosphate + 0.00692779 prot_F4JPD8 → Adenosine 5-diphosphate + Uridine triphosphate | chloroplast | 2.7.4.6 | AT4G23895 | -
ATP:CMP phosphotransferase (reversible) | Adenosine 5-diphosphate + CDP + 0.306794 prot_standard → Adenosine 5-triphosphate + Cytidine 5-monophosphate | chloroplast | 2.7.4.14, 2.7.4.25 | - | -
ATP:UDP phosphotransferase | Adenosine 5-triphosphate + Uridine diphosphate + 0.00343365 prot_Q8LAH8 → Adenosine 5-diphosphate + Uridine triphosphate | chloroplast | 2.7.4.6 | AT4G23900 | -
ATP:UDP phosphotransferase | Adenosine 5-triphosphate + Uridine diphosphate + 0.00340394 prot_O64903 → Adenosine 5-diphosphate + Uridine triphosphate | chloroplast | 2.7.4.6 | NDPK2 | -
ATP:UMP phosphotransferase | Adenosine 5-triphosphate + Uridine 5-phosphate + 1.17539 prot_Q9LSA9 → Adenosine 5-diphosphate + Uridine diphosphate | chloroplast | 2.7.4.14, 2.7.4.22 | AT3G18680 | -
ATP:CMP phosphotransferase | Adenosine 5-triphosphate + Cytidine 5-monophosphate + 0.0306794 prot_standard → Adenosine 5-diphosphate + CDP | chloroplast | 2.7.4.14, 2.7.4.25 | - | -
ATP:CDP phosphotransferase | Adenosine 5-triphosphate + CDP + 0.00342846 prot_O49203 → Adenosine 5-diphosphate + Cytidine triphosphate | chloroplast | 2.7.4.6 | NDPK3 | -
ATP:CDP phosphotransferase | Adenosine 5-triphosphate + CDP + 0.00692779 prot_F4JPD8 → Adenosine 5-diphosphate + Cytidine triphosphate | chloroplast | 2.7.4.6 | AT4G23895 | -
ATP:CDP phosphotransferase | Adenosine 5-triphosphate + CDP + 0.00343365 prot_Q8LAH8 → Adenosine 5-diphosphate + Cytidine triphosphate | chloroplast | 2.7.4.6 | AT4G23900 | -
ATP:CDP phosphotransferase | Adenosine 5-triphosphate + CDP + 0.00340394 prot_O64903 → Adenosine 5-diphosphate + Cytidine triphosphate | chloroplast | 2.7.4.6 | NDPK2 | -

Genes: NDPK3, AT4G23895, AT4G23900, NDPK2, AT3G18680

Subsystem: MetaCyc:pyrimidine ribonucleotides interconversion